# Mismatch repair - Streptomyces sp. RPA4-5
KEGG pathway srpa03430
Organism: Streptomyces sp. RPA4-5 (Prokaryotes > Bacteria > Actinomycetota > Streptomyces)
Derived from the reference map by orthology, which does not show that the pathway is active here.
Only part of this genome's gene assignments is listed here.
Class: Genetic Information Processing > Replication and repair

[Genes]
- ligA (HEP86_28325): DNA ligase (NAD+) [K01972; EC 6.5.1.2]
- dnaE (HEP86_11505): DNA polymerase III subunit alpha [K02337; EC 2.7.7.7]
- dnaE (HEP86_31240): DNA polymerase III subunit alpha [K02337; EC 2.7.7.7]
- dnaN (HEP86_20665): DNA polymerase III subunit beta [K02338; EC 2.7.7.7]
- holA (HEP86_14275): DNA polymerase III subunit delta [K02340; EC 2.7.7.7]
- HEP86_10430: DEDDh family exonuclease [K02342; EC 2.7.7.7]
- pcrA (HEP86_24900): DNA helicase PcrA [K03657; EC 5.6.2.4]
- HEP86_04845: 3'-5' exonuclease [K10857; EC 3.1.11.-]
